Cardiolipin Biosynthesis CL(16:0/a-17:0/a-17:0/21:0) (SMP0639264)

Organism: Rattus norvegicus
Category: Metabolite Pathway / Metabolic
Propagated by homology from SMP0208408

Description
Cardiolipin (CL) is an important component of the inner mitochondrial membrane where it constitutes about 20% of the total lipid composition. It is essential for the optimal function of numerous enzymes that are involved in mitochondrial energy metabolism (Wikipedia). Cardiolipin biosynthesis occurs mainly in the mitochondria, but there also exists an alternative synthesis route for CDP-diacylglycerol that takes place in the endoplasmic reticulum. This second route may supplement this pathway. All membrane-localized enzymes are coloured dark green in the image. First, dihydroxyacetone phosphate (or glycerone phosphate) from glycolysis is used by the cytosolic enzyme glycerol-3-phosphate dehydrogenase [NAD(+)] to synthesize sn-glycerol 3-phosphate. Second, the mitochondrial outer membrane enzyme glycerol-3-phosphate acyltransferase esterifies an acyl-group to the sn-1 position of sn-glycerol 3-phosphate to form 1-acyl-sn-glycerol 3-phosphate (lysophosphatidic acid or LPA). Third, the enzyme 1-acyl-sn-glycerol-3-phosphate acyltransferase converts LPA into phosphatidic acid (PA or 1,2-diacyl-sn-glycerol 3-phosphate) by esterifying an acyl-group to the sn-2 position of the glycerol backbone. PA is then transferred to the inner mitochondrial membrane to continue cardiolipin synthesis. Fourth, magnesium-dependent phosphatidate cytidylyltransferase catalyzes the conversion of PA into CDP-diacylglycerol. Fifth, CDP-diacylglycerol--glycerol-3-phosphate 3-phosphatidyltransferase synthesizes phosphatidylglycerophosphate (PGP). Sixth, phosphatidylglycerophosphatase and protein-tyrosine phosphatase dephosphorylates PGP to form phosphatidylglycerol (PG). Last, cardiolipin synthase catalyzes the synthesis of cardiolipin by transferring a phosphatidyl group from a second CDP-diacylglycerol to PG. It requires a divalent metal cation cofactor.

References
PMID 15057822, PMID 22673903, PMID 15489334, PMID 15632090